Sulfur metabolism - Salmonella enterica subsp. enterica serovar Thompson
KEGG pathway sene00920
Organism: Salmonella enterica subsp. enterica serovar Thompson (Prokaryotes > Bacteria > Enterobacteria > Salmonella)
Genes are placed on KEGG's reference pathway by orthology. The organism may not use every step.
Class: Metabolism > Energy metabolism

[Assimilatory sulfate reduction, sulfate => H2S (module M00176, complete in this genome)]
(1) Sulfate <=> Adenylyl sulfate. ATP + Sulfate <=> Diphosphate + Adenylyl sulfate (R00529, EC 2.7.7.4). Catalysed by sulfate adenylyltransferase subunit 1: cysN (IA1_14060); sulfate adenylyltransferase subunit 2: IA1_14065.
(2) Adenylyl sulfate => 3'-Phosphoadenylyl sulfate. ATP + Adenylyl sulfate <=> ADP + 3'-Phosphoadenylyl sulfate (R00509, EC 2.7.1.25). Catalysed by adenylylsulfate kinase: IA1_14055.
(3) 3'-Phosphoadenylyl sulfate => Sulfite. Thioredoxin + 3'-Phosphoadenylyl sulfate <=> Thioredoxin disulfide + Sulfite + Adenosine 3',5'-bisphosphate (R02021, EC 1.8.4.8). Catalysed by phosphoadenosine phosphosulfate reductase: IA1_14120.
(4) Sulfite <=> Hydrogen sulfide. Hydrogen sulfide + 3 NADP+ + 3 H2O <=> Sulfite + 3 NADPH + 3 H+ (R00858, EC 1.8.1.2). Catalysed by sulfite reductase (NADPH) flavoprotein alpha-component: cysJ (IA1_14130); sulfite reductase (NADPH) hemoprotein beta-component: IA1_14125; anaerobic sulfite reductase subunit C: IA1_12750; anaerobic sulfite reductase subunit A: IA1_12740; anaerobic sulfite reductase subunit B: IA1_12745.

[Cysteine biosynthesis, serine => cysteine (module M00021, complete in this genome)]
(1) L-Serine => O-Acetyl-L-serine. L-Serine + Acetyl-CoA <=> O-Acetyl-L-serine + CoA (R00586, EC 2.3.1.30). Catalysed by serine O-acetyltransferase: cysE (IA1_17980).
(2) O-Acetyl-L-serine + Hydrogen sulfide => L-Cysteine. O-Acetyl-L-serine + Hydrogen sulfide <=> L-Cysteine + Acetate (R00897, EC 2.5.1.47). Catalysed by cysteine synthase: IA1_02440, IA1_12135.

[Further reactions]
3'-Phosphoadenylyl sulfate => Adenylyl sulfate. 3'-Phosphoadenylyl sulfate + H2O <=> Adenylyl sulfate + Orthophosphate (R00508, EC 3.1.3.7). Catalysed by 3'(2'), 5'-bisphosphate nucleotidase: IA1_21465.
Sulfite <=> Hydrogen sulfide. Sulfite + 3 NADH + 3 H+ <=> Hydrogen sulfide + 3 NAD+ + 3 H2O (R10146). Catalysed by anaerobic sulfite reductase subunit C: IA1_12750; anaerobic sulfite reductase subunit A: IA1_12740; anaerobic sulfite reductase subunit B: IA1_12745.
O-Succinyl-L-homoserine + Hydrogen sulfide => Succinate + L-Homocysteine. O-Succinyl-L-homoserine + Hydrogen sulfide <=> L-Homocysteine + Succinate (R01288, EC 2.5.1.48). Catalysed by cystathionine gamma-synthase: IA1_19950.
Dimethyl sulfoxide => Dimethyl sulfide. Dimethyl sulfide + Menaquinone + H2O <=> Dimethyl sulfoxide + Menaquinol (R09501, EC 1.8.5.3). Catalysed by anaerobic dimethyl sulfoxide reductase subunit A: IA1_04695, IA1_20975; anaerobic dimethyl sulfoxide reductase subunit B: IA1_07405, IA1_04700, IA1_20980; anaerobic dimethyl sulfoxide reductase subunit C: IA1_04705, IA1_20985.
Thiosulfate => Sulfite. Thiosulfate + Cyanide ion <=> Sulfite + Thiocyanate (R01931, EC 2.8.1.1). Catalysed by thiosulfate/3-mercaptopyruvate sulfurtransferase: IA1_12660; thiosulfate sulfurtransferase: IA1_17090.
Thiosulfate <=> Hydrogen sulfide + Sulfite. Thiosulfate + Menaquinol <=> Sulfite + Hydrogen sulfide + Menaquinone (R10149, EC 1.8.5.5). Catalysed by thiosulfate reductase / polysulfide reductase chain A: IA1_10305; thiosulfate reductase electron transport protein: IA1_10300; thiosulfate reductase cytochrome b subunit: IA1_10295.
Tetrathionate => Thiosulfate. Tetrathionate + 2 e- <=> 2 Thiosulfate (R10150). Catalysed by tetrathionate reductase subunit A: IA1_06820; tetrathionate reductase subunit B: IA1_06830; tetrathionate reductase subunit C: IA1_06825.
L-Homoserine => O-Succinyl-L-homoserine. Succinyl-CoA + L-Homoserine <=> CoA + O-Succinyl-L-homoserine (R01777, EC 2.3.1.46). Catalysed by homoserine O-succinyltransferase/O-acetyltransferase: IA1_20340.

[Other genes on the map]
IA1_12210: thiosulfate transporter subunit [K02048]
IA1_19770: sulfate transporter subunit [K23163]
IA1_12205: sulfate/thiosulfate transporter subunit [K02046]
cysW (IA1_12200): sulfate/thiosulfate transporter permease subunit [K02047]
IA1_12195: sulfate ABC transporter ATP-binding protein [K02045; EC 7.3.2.3]

[Modules complete in this genome]
Cysteine biosynthesis, serine => cysteine (M00021)
Assimilatory sulfate reduction, sulfate => H2S (M00176)
